Lactobacillus plantarum subsp. plantarum ATCC 14917 = JCM 1149 = CGMCC 1.2437 (Tjmoutinho/Lactobacillus): Folate biosynthesis
Organism: Lactiplantibacillus plantarum subsp. plantarum ATCC 14917 = JCM 1149 = CGMCC 1.2437
10 reactions and 8 genes.
The model file names no subsystems; reactions are grouped by the subsystem or pathway that their identifiers have in BiGG, VMH, KEGG or MetaCyc, so a group may be only a fragment of its pathway.

- Dihydroneopterin <=> Glycolaldehyde + 6-hydroxymethyl dihydropterin in the cytosol. 2-amino-4-hydroxy-6-(D-erythro-1,2,3-trihydroxypropyl)-7,8-dihydropteridine glycolaldehyde-lyase (EC 4.1.2.25), encoded by 525338_._16_._peg_._3153.
- ATP + 6-hydroxymethyl dihydropterin <=> AMP + H+ + 2-Amino-4-hydroxy-6-hydroxymethyl-7-8-dihydropteridinediphosphate in the cytosol. ATP:2-amino-4-hydroxy-6-hydroxymethyl-7,8-dihydropteridine 6'-pyrophosphotransferase (EC 2.7.6.3), encoded by 525338_._16_._peg_._3152.
- ABEE + 2-Amino-4-hydroxy-6-hydroxymethyl-7-8-dihydropteridinediphosphate => PPi + H+ + Dihydropteroate in the cytosol. 2-amino-4-hydroxy-6-hydroxymethyl-7,8-dihydropteridine-diphosphate:4-aminobenzoate 2-amino-4-hydroxydihydropteridine-6-methenyltransferase (EC 2.5.1.15), encoded by 525338_._16_._peg_._3148 or 525338_._16_._peg_._1518.
- ABEE + 6-hydroxymethyl dihydropterin <=> H2O + Dihydropteroate in the cytosol. 2-amino-4-hydroxy-6-hydroxymethyl-7,8-dihydropteridine:4-aminobenzoate 2-amino-4-hydroxydihydropteridine-6-methenyltransferase (EC 2.5.1.15), encoded by 525338_._16_._peg_._3148 or 525338_._16_._peg_._1518.
- ATP + L-Glutamate + Dihydropteroate => ADP + Phosphate + H+ + Dihydrofolate in the cytosol. 7,8-dihydropteroate:L-glutamate ligase (ADP-forming) (EC 6.3.2.12, 6.3.2.17), encoded by (525338_._16_._peg_._3150 or 525338_._16_._peg_._640) and (525338_._16_._peg_._3150 or 525338_._16_._peg_._640).
- H2O + GTP => Formamidopyrimidine nucleoside triphosphate in the cytosol. GTP 8,9-hydrolase (EC 3.5.4.16), encoded by 525338_._16_._peg_._3151 or 525338_._16_._peg_._1778.
- H2O + Formamidopyrimidine nucleoside triphosphate <=> Formate + H+ + 2,5-Diaminopyrimidine nucleoside triphosphate in the cytosol. formamidopyrimidine nucleoside triphosphate amidohydrolase (EC 3.5.4.16), encoded by 525338_._16_._peg_._3151 or 525338_._16_._peg_._1778.
- 2,5-Diaminopyrimidine nucleoside triphosphate <=> 2,5-Diamino-6-(5'-triphosphoryl-3',4'-trihydroxy-2'-oxopentyl)- amino-4-oxopyrimidine in the cytosol. 2,5-Diaminopyrimidine nucleoside triphosphate mutase (EC 3.5.4.16), encoded by 525338_._16_._peg_._3151 or 525338_._16_._peg_._1778.
- 2,5-Diamino-6-(5'-triphosphoryl-3',4'-trihydroxy-2'-oxopentyl)- amino-4-oxopyrimidine => H2O + 7,8-Dihydroneopterin 3'-triphosphate in the cytosol. 2-Amino-4-hydroxy-6-(erythro-1,2,3-trihydroxypropyl) dihydropteridine triphosphate hydrolase (EC 3.5.4.16), encoded by 525338_._16_._peg_._3151 or 525338_._16_._peg_._1778.
- ATP + L-Glutamate + Tetrahydrofolate => ADP + Phosphate + H+ + THF-L-glutamate in the cytosol. Tetrahydrofolate:L-glutamate gamma-ligase (ADP-forming) (EC 6.3.2.17), encoded by (525338_._16_._peg_._3150 or 525338_._16_._peg_._640) and (525338_._16_._peg_._3150 or 525338_._16_._peg_._640).